Sulfur metabolism - Klebsiella michiganensis HKOPL1
KEGG pathway koy00920
Organism: Klebsiella michiganensis HKOPL1 (Prokaryotes > Bacteria > Enterobacteria > Klebsiella)
The steps and any description are KEGG's general ones. This genome's genes are matched to them by orthology.
Class: Metabolism > Energy metabolism

## Assimilatory sulfate reduction, sulfate => H2S (module M00176, complete in this genome)
1. Sulfate <=> Adenylyl sulfate. ATP + Sulfate <=> Diphosphate + Adenylyl sulfate (R00529, EC 2.7.7.4). Catalysed by sulfate adenylyltransferase subunit 1: cysN (J415_08625); sulfate adenylyltransferase subunit 2: J415_08620.
2. Adenylyl sulfate => 3'-Phosphoadenylyl sulfate. ATP + Adenylyl sulfate <=> ADP + 3'-Phosphoadenylyl sulfate (R00509, EC 2.7.1.25). Catalysed by adenylylsulfate kinase: J415_08630.
3. 3'-Phosphoadenylyl sulfate => Sulfite. Thioredoxin + 3'-Phosphoadenylyl sulfate <=> Thioredoxin disulfide + Sulfite + Adenosine 3',5'-bisphosphate (R02021, EC 1.8.4.8). Catalysed by phosphoadenosine phosphosulfate reductase: J415_08585.
4. Sulfite <=> Hydrogen sulfide. Hydrogen sulfide + 3 NADP+ + 3 H2O <=> Sulfite + 3 NADPH + 3 H+ (R00858, EC 1.8.1.2). Catalysed by sulfite reductase (NADPH) flavoprotein alpha-component: cysJ (J415_08575); sulfite reductase (NADPH) hemoprotein beta-component: J415_08580.

## Cysteine biosynthesis, serine => cysteine (module M00021, complete in this genome)
1. L-Serine => O-Acetyl-L-serine. L-Serine + Acetyl-CoA <=> O-Acetyl-L-serine + CoA (R00586, EC 2.3.1.30). Catalysed by serine O-acetyltransferase: cysE (J415_03955), J415_18935.
2. O-Acetyl-L-serine + Hydrogen sulfide => L-Cysteine. O-Acetyl-L-serine + Hydrogen sulfide <=> L-Cysteine + Acetate (R00897, EC 2.5.1.47). Catalysed by cysteine synthase: J415_10795.

## Further reactions
- 3'-Phosphoadenylyl sulfate => Adenylyl sulfate. 3'-Phosphoadenylyl sulfate + H2O <=> Adenylyl sulfate + Orthophosphate (R00508, EC 3.1.3.7). Catalysed by 3'(2'), 5'-bisphosphate nucleotidase: J415_00715.
- O-Succinyl-L-homoserine + Hydrogen sulfide => Succinate + L-Homocysteine. O-Succinyl-L-homoserine + Hydrogen sulfide <=> L-Homocysteine + Succinate (R01288, EC 2.5.1.48). Catalysed by cystathionine gamma-synthase: J415_02435.
- Dimethyl sulfoxide => Dimethyl sulfide. Dimethyl sulfide + Menaquinone + H2O <=> Dimethyl sulfoxide + Menaquinol (R09501, EC 1.8.5.3). Catalysed by anaerobic dimethyl sulfoxide reductase subunit A: J415_21680; anaerobic dimethyl sulfoxide reductase subunit B: J415_16030, J415_21675; anaerobic dimethyl sulfoxide reductase subunit C: J415_21670.
- Thiosulfate => Sulfite. Thiosulfate + Cyanide ion <=> Sulfite + Thiocyanate (R01931, EC 2.8.1.1). Catalysed by thiosulfate/3-mercaptopyruvate sulfurtransferase: sseA (J415_10160); thiosulfate sulfurtransferase: glpE (J415_05055); thiosulfate sulfurtransferase: J415_19065.
- Tetrathionate => Thiosulfate. Tetrathionate + 2 e- <=> 2 Thiosulfate (R10150). Catalysed by tetrathionate reductase subunit A: J415_16835; tetrathionate reductase subunit B: J415_16845; tetrathionate reductase subunit C: J415_16840.
- L-Homoserine => O-Succinyl-L-homoserine. Succinyl-CoA + L-Homoserine <=> CoA + O-Succinyl-L-homoserine (R01777, EC 2.3.1.46). Catalysed by homoserine O-succinyltransferase/O-acetyltransferase: J415_01710.
- Taurine => Sulfite. Taurine + 2-Oxoglutarate + Oxygen <=> Sulfite + Aminoacetaldehyde + Succinate + CO2 (R05320, EC 1.14.11.17). Catalysed by taurine dioxygenase: tauD (J415_25305).
- Alkanesulfonate => Sulfite. Alkanesulfonate + Reduced FMN + Oxygen <=> Aldehyde + FMN + Sulfite + H2O (R07210, EC 1.14.14.5). Catalysed by FMN reductase: J415_21455; alkanesulfonate monooxygenase: J415_08440, J415_15010.
- Methanesulfonic acid => Sulfite. Methanesulfonic acid + Reduced FMN + Oxygen <=> FMN + Sulfite + H2O + Formaldehyde (R10206, EC 1.14.14.34, 1.14.14.5). Catalysed by FMN reductase: J415_21455; alkanesulfonate monooxygenase: J415_08440, J415_15010.

## Other genes on the map
- J415_10720: thiosulfate transporter subunit [K02048]
- J415_03700: sulfate transporter subunit [K23163]
- J415_10725: sulfate transport system permease protein CysT [K02046]
- cysW (J415_10730): sulfate/thiosulfate transporter permease subunit [K02047]
- J415_10735: sulfate/thiosulfate transporter subunit [K02045; EC 7.3.2.3]
- J415_18870: hypothetical protein [K15551]
- J415_25320: taurine ABC transporter substrate-binding protein [K15551]
- J415_18865: hypothetical protein [K15552]
- J415_25310: taurine transporter subunit [K15552]
- tauB (J415_25315): taurine transporter ATP-binding subunit [K10831; EC 7.6.2.7]
- J415_08455: alkanesulfonates-binding protein [K15553]
- J415_15025: ABC-type nitrate/sulfonate/bicarbonate transport system protein [K15553]
- J415_15030: ABC-type nitrate/sulfonate/bicarbonate transport system protein [K15553]
- J415_18890: ABC transporter substrate-binding protein [K15553]
- J415_25520: NMT1/THI5 like domain-containing protein [K15553]
- J415_15035: alkanesulfonates transport system permease protein [K15554]
- J415_18900: Taurine transport system permease TauC [K15554]
- ssuC (J415_21460): alkanesulfonate transporter permease subunit [K15554]
- J415_25515: binding-protein-dependent transport system inner membrane protein [K15554]
- J415_15040: alkanesulfonates ABC transporter ATP-binding protein / Sulfonate ABC transporter [K15555; EC 7.6.2.14]
- J415_18895: hypothetical protein [K15555; EC 7.6.2.14]
- ssuB (J415_21465): aliphatic sulfonates transport ATP-binding subunit [K15555; EC 7.6.2.14]
- J415_25510: ABC transporter [K15555; EC 7.6.2.14]

## Modules complete in this genome
- Cysteine biosynthesis, serine => cysteine (M00021)
- Assimilatory sulfate reduction, sulfate => H2S (M00176)
